One subsystem of AalgeraePRA109 (maureencarey/paradigm), a genome-scale metabolic model of an organism or community that the file does not name: 11 reactions and 5 genes.
The model file names no subsystems; reactions are grouped by the subsystem or pathway that their identifiers have in BiGG, VMH, KEGG or MetaCyc, so a group may be only a fragment of its pathway.

- 3-Oxooctadecanoyl-CoA + Coenzyme A -> Acetyl-CoA + Palmitoyl-CoA (n-C16:0CoA) in the cytosol. Acetyl-CoA acyltransferase (hexadecanoyl-CoA), (r), encoded by H311_01363-t26_1-p1 or H311_03721-t26_1-p1.
- Acetyl-CoA + Butanoyl-CoA -> 3-Oxohexanoyl-CoA + Coenzyme A in the cytosol. Acetyl-CoA C-acyltransferase (butanoyl-CoA) (r) (EC 2.3.1.16, 2.3.1.9), encoded by H311_01363-t26_1-p1 or H311_03721-t26_1-p1.
- Acetyl-CoA + Hexanoyl-CoA (n-C6:0CoA) -> 3-Oxooctanoyl-CoA + Coenzyme A in the cytosol. Acetyl-CoA C-acyltransferase (hexanoyl-CoA) (r) (EC 2.3.1.9), encoded by H311_01363-t26_1-p1 or H311_03721-t26_1-p1.
- Acetyl-CoA + Propanoyl-CoA -> 3-Ocopentanoyl-CoA + Coenzyme A in the cytosol. Acetyl-CoA C-acyltransferase (3-oxovaleryl-CoA), encoded by H311_01363-t26_1-p1.
- 2 Acetyl-CoA -> Acetoacetyl-CoA + Coenzyme A in the cytosol. Acetyl-CoA C-acetyltransferase (EC 2.3.1.9), encoded by H311_01363-t26_1-p1 or H311_01364-t26_1-p1 or H311_03721-t26_1-p1.
- Acetoacetyl-CoA + Coenzyme A -> 2 Acetyl-CoA in the cytosol. 3-ketoacyl-CoA thiolase (EC 2.3.1.9), encoded by H311_01363-t26_1-p1 or H311_03721-t26_1-p1.
- Acetyl-CoA + ATP + Bicarbonate -> ADP + H+ + Malonyl CoA C24H33N7O19P3S + Phosphate in the cytosol. Acetyl-CoA carboxylase (EC 6.4.1.2), encoded by (H311_02634-t26_1-p1 and H311_02739-t26_1-p1) or H311_02634-t26_1-p1.
- Acetyl-CoA + Octanoyl-CoA (n-C8:0CoA) -> 3-Oxodecanoyl-CoA + Coenzyme A in the cytosol. Acetyl-CoA C-acyltransferase (octanoyl-CoA) (r) (EC 2.3.1.16, 2.3.1.9), encoded by H311_01363-t26_1-p1 or H311_03721-t26_1-p1.
- Acetyl-CoA + Decanoyl-CoA (n-C10:0CoA) -> 3-Oxododecanoyl-CoA + Coenzyme A in the cytosol. Acetyl-CoA C-acyltransferase (decanoyl-CoA) (r) (EC 2.3.1.9), encoded by H311_01363-t26_1-p1 or H311_03721-t26_1-p1.
- Acetyl-CoA + Dodecanoyl-CoA (n-C12:0CoA) -> 3-Oxotetradecanoyl-CoA + Coenzyme A in the cytosol. Acetyl-CoA C-acyltransferase (dodecanoyl-CoA) (r) (EC 2.3.1.16, 2.3.1.9), encoded by H311_01363-t26_1-p1 or H311_03721-t26_1-p1.
- Acetyl-CoA + Tetradecanoyl-CoA (n-C14:0CoA) -> 3-Oxohexadecanoyl-CoA + Coenzyme A in the cytosol. Acetyl-CoA C-acyltransferase (tetradecanoyl-CoA) (r) (EC 2.3.1.16, 2.3.1.155, 2.3.1.9), encoded by H311_01363-t26_1-p1 or H311_03721-t26_1-p1.

Subsystem: Membrane Lipid Metabolism